Terpenoid backbone biosynthesis in Bacillus cereus biovar anthracis str CI
Subsystem of AGORA2 Bacillus cereus biovar anthracis str CI, a genome-scale metabolic model of Bacillus cereus biovar anthracis str CI, version 2.01. It holds 18 reactions and 20 genes.

reaction | equation | compartment | EC | gene rule | PMID
DXPS: 1-deoxy-D-xylulose 5-phosphate synthase | Glyceraldehyde 3-phosphate + H+ + Pyruvate → CO2 + 1-deoxy-D-xylulose 5-phosphate | cytosol | 4.1.3.37 | 637380.6.4525.peg | -
DXPRIr: 1-deoxy-D-xylulose reductoisomerase, reversible | 1-deoxy-D-xylulose 5-phosphate + H+ + NADPH ⇌ 2-C-methyl-D-erythritol 4-phosphate + NADP+ | cytosol | 1.1.1.267 | (BACI_RS16425 or BACI_RS18760) or (WP_000790359.1 or WP_000241802.1) | -
MEPCT: 2-C-methyl-D-erythritol 4-phosphate cytidylyltransferase | 2-C-methyl-D-erythritol 4-phosphate + CTP + H+ → 4-(cytidine 5-diphospho)-2-C-methyl-D-erythritol + Diphosphate | cytosol | 2.7.7.60 | WP_000288292.1 or BACI_RS00630 | -
CDPMEK: 4-(cytidine 5-diphospho)-2-C-methyl-D-erythritol kinase | 4-(cytidine 5-diphospho)-2-C-methyl-D-erythritol + ATP → 2-phospho-4-(cytidine 5-diphospho)-2-C-methyl-D-erythritol + ADP + H+ | cytosol | 2.7.1.148 | BACI_RS00345 | -
MECDPS: 2-C-methyl-D-erythritol 2,4-cyclodiphosphate synthase | 2-phospho-4-(cytidine 5-diphospho)-2-C-methyl-D-erythritol → 2-C-methyl-D-erythritol 2,4-cyclodiphosphate + CMP | cytosol | 4.6.1.12 | BACI_RS00635 or WP_000488386.1 | -
MECDPDH2: 2C-methyl-D-erythritol 2,4 cyclodiphosphate dehydratase | 2-C-methyl-D-erythritol 2,4-cyclodiphosphate + NADH → 1-hydroxy-2-methyl-2-(E)-butenyl 4-diphosphate + H2O + NAD+ | cytosol | 1.17.7.1 | BACI_RS21120 | -
DMPPS: 1-hydroxy-2-methyl-2-(E)-butenyl 4-diphosphate reductase (dmpp) | 1-hydroxy-2-methyl-2-(E)-butenyl 4-diphosphate + H+ + NADH → Dimethylallyl diphosphate + H2O + NAD+ | cytosol | 1.17.1.2 | BACI_RS21165 or WP_000706669.1 | -
DMPPS2r: 4-hydroxy-3-methylbut-2-enyl diphosphate reductase (NADP), reversible | 1-hydroxy-2-methyl-2-(E)-butenyl 4-diphosphate + H+ + NADPH ⇌ Dimethylallyl diphosphate + H2O + NADP+ | cytosol | 1.17.1.2 | WP_000706669.1 or BACI_RS21165 | -
LCNGDMAT: dimethylallyl-diphosphate:leachianone-G 2-dimethylallyltransferase | Dimethylallyl diphosphate + Leachianone G ⇌ Diphosphate + Sophoraflavanone G | cytosol | - | BACI_RS18220 | -
NGNDMAT: dimethylallyl-diphosphate:naringenin 8-dimethylallyltransferase | Dimethylallyl diphosphate + Naringenin ⇌ Flavaprenin + Diphosphate | cytosol | - | BACI_RS15585 or BACI_RS24170 | -
IPDPS: 1-hydroxy-2-methyl-2-(E)-butenyl 4-diphosphate reductase (ipdp) | 1-hydroxy-2-methyl-2-(E)-butenyl 4-diphosphate + H+ + NADH → H2O + Isopentenyl diphosphate + NAD+ | cytosol | 1.17.1.2 | WP_000706669.1 or BACI_RS21165 | -
GGTT: geranylgeranyltranstransferase | 2-trans,6-trans,10-trans-geranylgeranyl diphosphate(3-) + Isopentenyl diphosphate → all-trans-Pentaprenyl diphosphate + Diphosphate | cytosol | 2.5.1.81 | (BACI_RS07820 or WP_000776082.1) or BACI_RS07810 | -
PPTT: trans-pentaprenyltranstransferase | Isopentenyl diphosphate + all-trans-Pentaprenyl diphosphate → all-trans-Hexaprenyl diphosphate + Diphosphate | cytosol | 2.5.1.90 | (WP_000776082.1 or BACI_RS07820) or BACI_RS07810 | -
HEXTT: trans-hexaprenyltranstransferase | all-trans-Hexaprenyl diphosphate + Isopentenyl diphosphate → all-trans-Heptaprenyl diphosphate + Diphosphate | cytosol | 2.5.1.30 | BACI_RS07810 and (BACI_RS07820 or WP_000776082.1) | -
HETT: all-trans-Heptaprenyltransferase | all-trans-Heptaprenyl diphosphate + Isopentenyl diphosphate → all-trans-Octaprenyl diphosphate + Diphosphate | cytosol | 2.5.1.90 | - | -
PREN: prenyl transferase | Farnesyl diphosphate + 4 Isopentenyl diphosphate → all-trans-Heptaprenyl diphosphate + 4 Diphosphate | cytosol | 2.5.1.30 | - | -
IPDPS2: isopentenyl-diphosphateNAD(P)+ oxidoreductase | 1-hydroxy-2-methyl-2-(E)-butenyl 4-diphosphate + H+ + NADPH → H2O + Isopentenyl diphosphate + NADP+ | cytosol | 1.17.1.2 | BACI_RS21165 or WP_000706669.1 | -
PCYSOR: S-prenyl-L-cysteine:oxygen oxidoreductase | H2O + O2 + Prenyl-L-cysteine → L-cysteine + Hydrogen peroxide + Prenal | cytosol | - | WP_001291862.1 | -